One subsystem of E. coli iJR904 (bioasp/meneco-pp), a genome-scale metabolic model of an organism or community that the file does not name: 38 reactions.
The model file names no subsystems; reactions are grouped by the subsystem or pathway that their identifiers have in BiGG, VMH, KEGG or MetaCyc, so a group may be only a fragment of its pathway.

1. ATP synthase (four protons for one ATP) (periplasm), EC 3.6.3.14
   ADP C10H12N5O10P2 [cytosol] + Phosphate [cytosol] + 4 H+ [periplasm] <-> ATP C10H12N5O13P3 [cytosol] + 3 H+ [cytosol] + H2O [cytosol]

2. Gamma-butyrobetainyl-CoA: carnitine CoA transferase, EC 2.8.3.21
   Gamma-butyrobetainyl-CoA + L-Carnitine <-> Gamma-butyrobetaine + L-Carnitinyl-CoA  (cytosol)

3. Carnitine-CoA racemase, EC 5.1.1
   L-Carnitinyl-CoA <-> D-carnitinyl-CoA  (cytosol)

4. Crotonobetainyl-CoA: carnitine CoA transferase, EC 2.8.3.21
   L-Carnitine + Crotonobetainyl-CoA <-> Crotonobetaine + L-Carnitinyl-CoA  (cytosol)

5. Carnityl-CoA dehydratse, EC 4.2.1.149
   L-Carnitinyl-CoA <-> H2O + Crotonobetainyl-CoA  (cytosol)

6. Crotonobetaine-CoA Ligase
   ATP C10H12N5O13P3 + Coenzyme A + Crotonobetaine -> ADP C10H12N5O10P2 + Phosphate + Crotonobetainyl-CoA  (cytosol)

7. Carnitine-CoA Ligase
   ATP C10H12N5O13P3 + Coenzyme A + L-Carnitine -> ADP C10H12N5O10P2 + L-Carnitinyl-CoA + Phosphate  (cytosol)

8. D-Carnitine-CoA Ligase
   ATP C10H12N5O13P3 + Coenzyme A + crn-D -> ADP C10H12N5O10P2 + Phosphate + D-carnitinyl-CoA  (cytosol)

9. Cytochrome oxidase bd (ubiquinol-8: 2 protons) (periplasm)
   2 H+ [cytosol] + 0.5 O2 [cytosol] + Ubiquinol-8 [cytosol] -> H2O [cytosol] + 2 H+ [periplasm] + Ubiquinone-8 [cytosol]

10. Cytochrome oxidase bo3 (ubiquinol-8: 4 protons) (periplasm)
   4 H+ [cytosol] + 0.5 O2 [cytosol] + Ubiquinol-8 [cytosol] -> H2O [cytosol] + 4 H+ [periplasm] + Ubiquinone-8 [cytosol]

11. Formate dehydrogenase (quinone-8) (periplasm)
   2 H+ [cytosol] + Ubiquinone-8 [cytosol] + Formate [periplasm] -> CO2 [periplasm] + H+ [periplasm] + Ubiquinol-8 [cytosol]

12. Glycerol-3-phosphate dehydrogenase (ubiquinone-8)
   Glycerol 3-phosphate + Ubiquinone-8 -> Dihydroxyacetone phosphate + Ubiquinol-8  (cytosol)

13. Glucose dehydrogenase (ubiquinone-8 as acceptor) (periplasm)
   Ubiquinone-8 [cytosol] + glc-D [periplasm] + H2O [periplasm] -> D-Gluconate [periplasm] + H+ [periplasm] + Ubiquinol-8 [cytosol]

14. D-lactate dehydrogenase
   lac-D + Ubiquinone-8 -> Pyruvate + Ubiquinol-8  (cytosol)

15. NADH dehydrogenase (ubiquinone-8 & 3 protons) (periplasm), EC 1.6.5.3
   4 H+ [cytosol] + Nicotinamide adenine dinucleotide - reduced [cytosol] + Ubiquinone-8 [cytosol] -> Nicotinamide adenine dinucleotide [cytosol] + 3 H+ [periplasm] + Ubiquinol-8 [cytosol]

16. NADH dehydrogenase (ubiquinone-8 )
   H+ + Nicotinamide adenine dinucleotide - reduced + Ubiquinone-8 -> Nicotinamide adenine dinucleotide + Ubiquinol-8  (cytosol)

17. NADPH Quinone Reductase (Ubiquinone-8)
   H+ + Nicotinamide adenine dinucleotide phosphate - reduced + Ubiquinone-8 -> Nicotinamide adenine dinucleotide phosphate + Ubiquinol-8  (cytosol)

18. NAD transhydrogenase, EC 1.6.1.1, 1.6.1.2, 1.6.1.3
   Nicotinamide adenine dinucleotide + Nicotinamide adenine dinucleotide phosphate - reduced -> Nicotinamide adenine dinucleotide phosphate + Nicotinamide adenine dinucleotide - reduced  (cytosol)

19. Nitrate reductase (Ubiquinol-8) (periplasm)
   2 H+ [cytosol] + Nitrate [cytosol] + Ubiquinol-8 [cytosol] -> Nitrite [cytosol] + H2O [cytosol] + 2 H+ [periplasm] + Ubiquinone-8 [cytosol]

20. Nitrite Reductase (NADH), EC 1.7.1.15, 1.7.1.4
   5 H+ + 3 Nicotinamide adenine dinucleotide - reduced + Nitrite -> 2 H2O + Ammonium + 3 Nicotinamide adenine dinucleotide  (cytosol)

21. Succinate dehydrogenase (irreversible)
   Ubiquinone-8 + Succinate -> Fumarate + Ubiquinol-8  (cytosol)

22. NAD(P) transhydrogenase (periplasm), EC 1.6.1.1
   Nicotinamide adenine dinucleotide - reduced [cytosol] + Nicotinamide adenine dinucleotide phosphate [cytosol] + 2 H+ [periplasm] -> 2 H+ [cytosol] + Nicotinamide adenine dinucleotide phosphate - reduced [cytosol] + Nicotinamide adenine dinucleotide [cytosol]

23. Cytochrome oxidase bd (menaquinol-8: 2 protons) (periplasm)
   2 H+ [cytosol] + Menaquinol 8 [cytosol] + 0.5 O2 [cytosol] -> Menaquinone 8 [cytosol] + H2O [cytosol] + 2 H+ [periplasm]

24. Formate Dehydrogenase (menaquinone-8) (periplasm)
   2 H+ [cytosol] + Menaquinone 8 [cytosol] + Formate [periplasm] -> Menaquinol 8 [cytosol] + CO2 [periplasm] + H+ [periplasm]

25. Dimethyl sulfoxide reductase (Menaquinol 8)
   Dimethyl sulfoxide + Menaquinol 8 -> Dimethyl sulfide + Menaquinone 8 + H2O  (cytosol)

26. Glycerol-3-phosphate dehydrogenase (menaquinone-8)
   Glycerol 3-phosphate + Menaquinone 8 -> Menaquinol 8 + Dihydroxyacetone phosphate  (cytosol)

27. Nitrate reductase (Menaquinol-8) (periplasm)
   2 H+ [cytosol] + Menaquinol 8 [cytosol] + Nitrate [cytosol] -> Nitrite [cytosol] + Menaquinone 8 [cytosol] + H2O [cytosol] + 2 H+ [periplasm]

28. NADH dehydrogenase (menaquinone-8 & 3 protons) (periplasm), EC 1.6.5.3
   4 H+ [cytosol] + Menaquinone 8 [cytosol] + Nicotinamide adenine dinucleotide - reduced [cytosol] -> Menaquinol 8 [cytosol] + Nicotinamide adenine dinucleotide [cytosol] + 3 H+ [periplasm]

29. Trimethylamine N-oxide reductase (menaquinol 8) (periplasm)
   Menaquinol 8 [cytosol] + H+ [periplasm] + Trimethylamine N-oxide [periplasm] -> Menaquinone 8 [cytosol] + Trimethylamine [periplasm] + H2O [periplasm]

30. NADPH Quinone Reductase (Menaquinone-8)
   H+ + Menaquinone 8 + Nicotinamide adenine dinucleotide phosphate - reduced -> Nicotinamide adenine dinucleotide phosphate + Menaquinol 8  (cytosol)

31. Dimethyl sulfoxide reductase (Demethylmenaquinol 8)
   2-Demethylmenaquinol 8 + Dimethyl sulfoxide -> Dimethyl sulfide + H2O + 2-Demethylmenaquinone 8  (cytosol)

32. Glycerol-3-phosphate dehydrogenase (demethylmenaquinone-8), EC 1.1.99.5
   2-Demethylmenaquinone 8 + Glycerol 3-phosphate -> 2-Demethylmenaquinol 8 + Dihydroxyacetone phosphate  (cytosol)

33. Dimethyl sulfoxide reductase (Demethylmenaquinol 8) (periplasm)
   2-Demethylmenaquinol 8 [cytosol] + Dimethyl sulfoxide [periplasm] -> Dimethyl sulfide [periplasm] + 2-Demethylmenaquinone 8 [cytosol] + H2O [periplasm]

34. Hydrogenase (Demethylmenaquinone-8: 2 protons) (periplasm), EC 1.18.99.1
   2-Demethylmenaquinone 8 [cytosol] + 2 H+ [cytosol] + Hydrogen [cytosol] -> 2-Demethylmenaquinol 8 [cytosol] + 2 H+ [periplasm]

35. Trimethylamine N-oxide reductase (demethylmenaquinol 8)
   2-Demethylmenaquinol 8 + H+ + Trimethylamine N-oxide -> H2O + Trimethylamine + 2-Demethylmenaquinone 8  (cytosol)

36. NADH dehydrogenase (demethylmenaquinone-8 & 3 protons) (periplasm), EC 1.6.5.3
   2-Demethylmenaquinone 8 [cytosol] + 4 H+ [cytosol] + Nicotinamide adenine dinucleotide - reduced [cytosol] -> 2-Demethylmenaquinol 8 [cytosol] + Nicotinamide adenine dinucleotide [cytosol] + 3 H+ [periplasm]

37. NADH dehydrogenase (demethylmenaquinone-8 & 0 protons)
   2-Demethylmenaquinone 8 + H+ + Nicotinamide adenine dinucleotide - reduced -> 2-Demethylmenaquinol 8 + Nicotinamide adenine dinucleotide  (cytosol)

38. NADPH Quinone Reductase (2-Demethylmenaquinone-8)
   2-Demethylmenaquinone 8 + H+ + Nicotinamide adenine dinucleotide phosphate - reduced -> 2-Demethylmenaquinol 8 + Nicotinamide adenine dinucleotide phosphate  (cytosol)

Subsystem: Oxidative Phosphorylation